Lactobacillus agilis strain UMNLA5 (Tjmoutinho/Lactobacillus): Chloroalkane and chloroalkene degradation
Organism: Ligilactobacillus agilis
3 reactions and 4 genes.
The model file names no subsystems; reactions are grouped by the subsystem or pathway that their identifiers have in BiGG, VMH, KEGG or MetaCyc, so a group may be only a fragment of its pathway.

1. trans-3-Chloro-2-propene-1-ol:NAD+ oxidoreductase, EC 1.1.1.1
   NAD + trans-3-Chloro-2-propene-1-ol ⇌ NADH + H+ + 3-Chloroallyl aldehyde  (cytosol)
   Genes: 1601_._16_._peg_._1002 or 1601_._16_._peg_._27 or 1601_._16_._peg_._290

2. cis-3-Chloro-2-propene-1-ol:NAD+ oxidoreductase, EC 1.1.1.1
   NAD + cis-3-Chloro-2-propene-1-ol ⇌ NADH + H+ + cis-3-Chloroallyl aldehyde  (cytosol)
   Genes: 1601_._16_._peg_._1002 or 1601_._16_._peg_._27 or 1601_._16_._peg_._290

3. dichloromethane chloride-lyase (adding H2O; chloride-hydrolysing; formaldehyde-forming), EC 4.5.1.3
   H2O + Dichloromethane ⇌ Formaldehyde + 2 H+ + 2 Cl-  (cytosol)
   Genes: 1601_._16_._peg_._183

Genes: 1601_._16_._peg_._1002, 1601_._16_._peg_._27, 1601_._16_._peg_._290, 1601_._16_._peg_._183